Reactions with no subsystem in Ectocarpus (part 11 of 13)
Subsystem of phaeogem Ectocarpus sp2 MALE, a genome-scale metabolic model of Ectocarpus. It holds 1085 reactions and 3559 genes.

reaction | equation | compartment | EC | gene rule | PMID
diacylglycerol cholinephosphotransferase | an 1-acyl-2-arachidonoyl-sn-glycerol + CDP-choline → a 1-acyl-2-arachidonoyl-phosphatidylcholine + CMP + H+ | cytosol | - | (Ecto_sp2_M_contig7001_14003_1) or (Ecto_sp2_M_contig347_8990_1) or (Ecto_sp2_M_contig453_10696_1) | -
RXN-20531 | a 1-acyl-2-arachidonoyl-phosphatidylcholine + H2O → a 1-acyl-2-arachidonoyl-sn-glycerol 3-phosphate + choline + H+ | cytosol | - | (predicted_E_fasciculatus_M_contig297_9761_1_vs_Ecto-sp2_M_contig4598) or (predicted_P_lacustris_contig1023_305_1_vs_Ecto-sp2_M_contig4598) or (predicted_Ecto_sp9_F_contig6140_13828_1_vs_Ecto-sp2_M_contig4598) or (predicted_A_nodosum_M_contig1485_15_2_vs_Ecto-sp2_M_contig4598) or (predicted_Ecto_sp3_F_contig10669_636_1_vs_Ecto-sp2_M_contig4598) or (predicted_Ecto_sp1_M_contig183_4293_1_vs_Ecto-sp2_M_contig4598) or (predicted_E_siliculosus_1a_M_contig27_8200_1_vs_Ecto-sp2_M_contig4598) or (predicted_D_herbacea_M_contig38_9693_1_vs_Ecto-sp2_M_contig4598) or (predicted_S_firma_M_contig1222_1934_1_vs_Ecto-sp2_M_contig4598) or (predicted_UNPIN0005CG0570_vs_Ecto-sp2_M_contig4598) or (predicted_C_linearis_contig21_5345_1_vs_Ecto-sp2_M_contig4598) or (predicted_S_fusiforme_g9271_t2_vs_Ecto-sp2_M_contig4598) or (predicted_S_dermatodea_contig3926_10461_1_vs_Ecto-sp2_M_contig4598) or (predicted_SJ08019_vs_Ecto-sp2_M_contig4598) or (predicted_S_latissima_F_contig920_16979_1_vs_Ecto-sp2_M_contig4598) or (predicted_P_fluviatile_contig51_11520_1_vs_Ecto-sp2_M_contig4598) or (predicted_S_promiscuus_M_contig22_6344_1_vs_Ecto-sp2_M_contig4598) or (predicted_P_littoralis_Contig129_19_2_vs_Ecto-sp2_M_contig4598) or (predicted_F_mitchelliae_contig2124_5480_1_vs_Ecto-sp2_M_contig4598) or (predicted_C_okamuranus_04185_vs_Ecto-sp2_M_contig4598) or (predicted_E_crouaniorum_2c_M_contig3_9055_1_vs_Ecto-sp2_M_contig4598) or (predicted_Ec_08_003110_1_vs_Ecto-sp2_M_contig4598) or (predicted_F_serratus_M_contig1111_1054_1_vs_Ecto-sp2_M_contig4598) or (predicted_S_fusiforme_g9271_t1_vs_Ecto-sp2_M_contig4598) or (predicted_E_crouaniorum_2c_M_contig5_14065_1_vs_Ecto-sp2_M_contig4598) or (predicted_Ecto_sp6_S_contig65_15390_1_vs_Ecto-sp2_M_contig4598) | -
phosphatidate cytidylyltransferase | a 1-acyl-2-arachidonoyl-sn-glycerol 3-phosphate + CTP + H+ → a CDP-1-acyl-2-arachidonoyl-glycerol + diphosphate | cytosol | - | (Ecto_sp2_M_contig453_10696_1) or (Ecto_sp2_M_contig528_11797_1) or (Ecto_sp2_M_contig6399_13271_1) or (Ecto_sp2_M_contig8428_15433_1) | -
RXN-20538 | 1-stearoyl-2-arachidonoyl-sn-glycero-3-phospho-1D-myo-inositol 4,5-biphosphate + H2O → 1-stearoyl-2-arachidonoyl-sn-glycerol + D-myo-inositol (1,4,5)-trisphosphate + H+ | cytosol | - | (Ecto_sp2_M_contig566_12321_1) or (Ecto_sp2_M_contig2237_6261_1) or (Ecto_sp2_M_contig7112_14125_1) or (Ecto_sp2_M_contig11895_1446_1) or (Ecto_sp2_M_contig2237_6261_1 and Ecto_sp2_M_contig11895_1446_1) | -
RXN-20550 | an N-(acyl)ethanolamine plasmalogen + H2O → a 2-acyl-1-Z-alk-1-enyl-sn-glycerol 3-phosphoate + an N-acylethanolamine + H+ | cytosol | - | (predicted_E_fasciculatus_M_contig297_9761_1_vs_Ecto-sp2_M_contig4598) or (predicted_P_lacustris_contig1023_305_1_vs_Ecto-sp2_M_contig4598) or (predicted_Ecto_sp8_S_contig3830_17608_1_vs_Ecto-sp2_M_contig4598) or (predicted_Ecto_sp9_F_contig6140_13828_1_vs_Ecto-sp2_M_contig4598) or (predicted_A_nodosum_M_contig1485_15_2_vs_Ecto-sp2_M_contig4598) or (predicted_L_digitata_M_contig9729_1_1_vs_Ecto-sp2_M_contig4598) or (predicted_Ecto_sp3_F_contig10669_636_1_vs_Ecto-sp2_M_contig4598) or (predicted_Ecto_sp1_M_contig183_4293_1_vs_Ecto-sp2_M_contig4598) or (predicted_E_siliculosus_1a_M_contig27_8200_1_vs_Ecto-sp2_M_contig4598) or (predicted_D_herbacea_M_contig38_9693_1_vs_Ecto-sp2_M_contig4598) or (predicted_S_firma_M_contig1222_1934_1_vs_Ecto-sp2_M_contig4598) or (predicted_UNPIN0005CG0570_vs_Ecto-sp2_M_contig4598) or (predicted_C_linearis_contig21_5345_1_vs_Ecto-sp2_M_contig4598) or (predicted_S_fusiforme_g9271_t2_vs_Ecto-sp2_M_contig4598) or (predicted_S_dermatodea_contig3926_10461_1_vs_Ecto-sp2_M_contig4598) or (predicted_SJ08019_vs_Ecto-sp2_M_contig4598) or (predicted_S_latissima_F_contig920_16979_1_vs_Ecto-sp2_M_contig4598) or (predicted_P_fluviatile_contig51_11520_1_vs_Ecto-sp2_M_contig4598) or (predicted_S_promiscuus_M_contig22_6344_1_vs_Ecto-sp2_M_contig4598) or (predicted_P_littoralis_Contig129_19_2_vs_Ecto-sp2_M_contig4598) or (predicted_F_mitchelliae_contig2124_5480_1_vs_Ecto-sp2_M_contig4598) or (predicted_C_okamuranus_04185_vs_Ecto-sp2_M_contig4598) or (predicted_E_crouaniorum_2c_M_contig3_9055_1_vs_Ecto-sp2_M_contig4598) or (predicted_Ec_08_003110_1_vs_Ecto-sp2_M_contig4598) or (predicted_F_serratus_M_contig1111_1054_1_vs_Ecto-sp2_M_contig4598) or (predicted_S_fusiforme_g9271_t1_vs_Ecto-sp2_M_contig4598) or (predicted_E_crouaniorum_2c_M_contig5_14065_1_vs_Ecto-sp2_M_contig4598) or (predicted_Ecto_sp6_S_contig65_15390_1_vs_Ecto-sp2_M_contig4598) | -
RXN-20557 | an sn-glycero-3-phospho-N-(acyl)ethanolamine + H2O → an N-acylethanolamine + sn-glycerol 3-phosphate + H+ | cytosol | - | (Ecto_sp2_M_contig1282_2065_1) or (Ecto_sp2_M_contig1403_2831_1) or (Ecto_sp2_M_contig139_2743_1) or (Ecto_sp2_M_contig14945_3333_1 and Ecto_sp2_M_contig3545_9128_1 and Ecto_sp2_M_contig903_16003_1 and Ecto_sp2_M_contig1417_2921_1 and Ecto_sp2_M_contig5431_12003_1 and Ecto_sp2_M_contig2537_7056_1 and Ecto_sp2_M_contig6784_13755_1 and Ecto_sp2_M_contig8333_15327_1 and Ecto_sp2_M_contig14117_2888_1 and Ecto_sp2_M_contig138_2675_1 and Ecto_sp2_M_contig2071_5711_1 and Ecto_sp2_M_contig2298_6416_1 and Ecto_sp2_M_contig1762_4596_1 and Ecto_sp2_M_contig5226_11717_1 and Ecto_sp2_M_contig952_16431_1 and Ecto_sp2_M_contig6645_13596_1 and Ecto_sp2_M_contig641_13288_1 and Ecto_sp2_M_contig11979_1508_1 and Ecto_sp2_M_contig762_14634_1 and Ecto_sp2_M_contig3892_9743_1 and Ecto_sp2_M_contig1417_2920_1 and Ecto_sp2_M_contig4180_10208_1 and Ecto_sp2_M_contig11_787_1 and Ecto_sp2_M_contig903_16004_1 and Ecto_sp2_M_contig3369_8826_1 and Ecto_sp2_M_contig18699_5011_1 and Ecto_sp2_M_contig17617_4594_1 and Ecto_sp2_M_contig191_5151_1 and Ecto_sp2_M_contig2071_5712_1 and Ecto_sp2_M_contig5685_12356_1) | -
RXN-20559 | an N-acylphosphatidylethanolamine + H2O → an N-acyl-1-lysophosphatidylethanolamine + a fatty acid + H+ | cytosol | - | (Ecto_sp2_M_contig5477_12068_1) or (Ecto_sp2_M_contig3658_9339_1) or (Ecto_sp2_M_contig7351_14365_1) or (Ecto_sp2_M_contig5893_12639_1) | -
RXN-20617 | 3 S-adenosyl-L-methionine + a [histone H3]-L-lysine-9 → 3 S-adenosyl-L-homocysteine + a [histone H3] N6,N6,N6-trimethyl-L-lysine-9 + 3 H+ | cytosol | - | (Ecto_sp2_M_contig3816_9605_1) or (Ecto_sp2_M_contig7773_14770_1) or (Ecto_sp2_M_contig6578_13509_1) or (Ecto_sp2_M_contig4123_10120_1) or (Ecto_sp2_M_contig74_14404_1) or (Ecto_sp2_M_contig5899_12646_1) or (Ecto_sp2_M_contig369_9387_1) or (Ecto_sp2_M_contig936_16282_1 and Ecto_sp2_M_contig6869_13850_1) or (Ecto_sp2_M_contig9193_16133_1) or (Ecto_sp2_M_contig1396_2781_1) or (Ecto_sp2_M_contig60_12781_1) or (Ecto_sp2_M_contig7120_14135_1) or (Ecto_sp2_M_contig780_14804_1) or (Ecto_sp2_M_contig9523_16435_1) or (Ecto_sp2_M_contig5178_11646_1) or (Ecto_sp2_M_contig343_8928_1) or (Ecto_sp2_M_contig571_12387_1) or (Ecto_sp2_M_contig712_14131_1) or (Ecto_sp2_M_contig2081_5740_1) or (Ecto_sp2_M_contig6508_13420_1) or (Ecto_sp2_M_contig1144_1112_1) or (Ecto_sp2_M_contig5205_11688_1) or (Ecto_sp2_M_contig7440_14456_1) or (Ecto_sp2_M_contig5876_12611_1) or (Ecto_sp2_M_contig4110_10102_1) or (Ecto_sp2_M_contig4698_10938_1) or (Ecto_sp2_M_contig14934_3327_1) or (Ecto_sp2_M_contig2664_7374_1 and Ecto_sp2_M_contig5876_12610_1) or (Ecto_sp2_M_contig15129_3423_1) or (Ecto_sp2_M_contig5750_12438_1) or (Ecto_sp2_M_contig898_15942_1) or (Ecto_sp2_M_contig3298_8691_1) or (Ecto_sp2_M_contig578_12464_1) or (Ecto_sp2_M_contig1854_4955_1 and Ecto_sp2_M_contig3292_8682_1) or (Ecto_sp2_M_contig8359_15358_1) or (Ecto_sp2_M_contig6139_12950_1) or (Ecto_sp2_M_contig2286_6384_1) or (Ecto_sp2_M_contig712_14132_1) or (Ecto_sp2_M_contig4991_11374_1) or (Ecto_sp2_M_contig16458_4064_1) or (Ecto_sp2_M_contig7991_14984_1) or (Ecto_sp2_M_contig16288_3985_1) or (Ecto_sp2_M_contig10985_778_1) or (Ecto_sp2_M_contig12131_1611_1) or (Ecto_sp2_M_contig3065_8255_1 and Ecto_sp2_M_contig2286_6384_1 and Ecto_sp2_M_contig7120_14135_1) or (Ecto_sp2_M_contig3132_8401_1) or (Ecto_sp2_M_contig3921_9793_1) or (Ecto_sp2_M_contig4988_11366_1) or (Ecto_sp2_M_contig1603_3880_1) or (Ecto_sp2_M_contig5876_12610_1) or (Ecto_sp2_M_contig707_14081_1) or (Ecto_sp2_M_contig2664_7374_1) or (Ecto_sp2_M_contig7440_14455_1) or (Ecto_sp2_M_contig462_10824_1) or (Ecto_sp2_M_contig5648_12302_1) or (Ecto_sp2_M_contig11800_1378_1) or (Ecto_sp2_M_contig936_16282_1) or (Ecto_sp2_M_contig2286_6384_1 and Ecto_sp2_M_contig3065_8255_1) or (Ecto_sp2_M_contig583_12542_1) or (Ecto_sp2_M_contig6139_12951_1) or (Ecto_sp2_M_contig15357_3539_1) or (Ecto_sp2_M_contig183_4872_1) or (Ecto_sp2_M_contig7374_14379_1 and Ecto_sp2_M_contig1409_2861_1 and Ecto_sp2_M_contig7374_14378_1) or (Ecto_sp2_M_contig5706_12380_1) or (Ecto_sp2_M_contig7991_14984_1 and Ecto_sp2_M_contig4988_11366_1) or (Ecto_sp2_M_contig8830_15819_1) or (Ecto_sp2_M_contig462_10824_1 and Ecto_sp2_M_contig14934_3327_1) or (Ecto_sp2_M_contig105_395_1) or (Ecto_sp2_M_contig16288_3985_1 and Ecto_sp2_M_contig898_15942_1) or (Ecto_sp2_M_contig9523_16435_1 and Ecto_sp2_M_contig7773_14770_1) or (Ecto_sp2_M_contig3816_9605_1 and Ecto_sp2_M_contig7440_14456_1 and Ecto_sp2_M_contig583_12542_1) or (Ecto_sp2_M_contig3065_8255_1) or (Ecto_sp2_M_contig917_16110_1 and Ecto_sp2_M_contig4289_10355_1) or (Ecto_sp2_M_contig712_14132_1 and Ecto_sp2_M_contig712_14131_1) or (Ecto_sp2_M_contig9734_16622_1) or (Ecto_sp2_M_contig9795_16678_1) or (Ecto_sp2_M_contig11919_1468_1) or (Ecto_sp2_M_contig6827_13808_1) or (Ecto_sp2_M_contig8994_15957_1) | -
RXN-20618 | 3 S-adenosyl-L-methionine + a [histone H3]-L-lysine-27 → a [histone H3] N6,N6,N6-trimethyl-L-lysine-27 + 3 H+ + 3 S-adenosyl-L-homocysteine | cytosol | - | (Ecto_sp2_M_contig74_14404_1) or (Ecto_sp2_M_contig5876_12611_1) or (Ecto_sp2_M_contig4123_10120_1) or (Ecto_sp2_M_contig6139_12950_1) or (Ecto_sp2_M_contig6578_13509_1) or (Ecto_sp2_M_contig7120_14135_1) or (Ecto_sp2_M_contig4110_10102_1) or (Ecto_sp2_M_contig5205_11688_1) or (Ecto_sp2_M_contig3816_9605_1) or (Ecto_sp2_M_contig60_12781_1) or (Ecto_sp2_M_contig5899_12646_1) or (Ecto_sp2_M_contig571_12387_1) or (Ecto_sp2_M_contig3921_9793_1) or (Ecto_sp2_M_contig1396_2781_1) or (Ecto_sp2_M_contig4988_11366_1) or (Ecto_sp2_M_contig3132_8401_1) or (Ecto_sp2_M_contig15129_3423_1) or (Ecto_sp2_M_contig936_16282_1 and Ecto_sp2_M_contig6869_13850_1) or (Ecto_sp2_M_contig7991_14984_1) or (Ecto_sp2_M_contig5178_11646_1) or (Ecto_sp2_M_contig1603_3880_1) or (Ecto_sp2_M_contig2081_5740_1) or (Ecto_sp2_M_contig6508_13420_1) or (Ecto_sp2_M_contig9193_16133_1) or (Ecto_sp2_M_contig369_9387_1) or (Ecto_sp2_M_contig780_14804_1) or (Ecto_sp2_M_contig7440_14456_1) or (Ecto_sp2_M_contig9523_16435_1) or (Ecto_sp2_M_contig1144_1112_1) or (Ecto_sp2_M_contig712_14132_1) or (Ecto_sp2_M_contig4698_10938_1) or (Ecto_sp2_M_contig7773_14770_1) or (Ecto_sp2_M_contig14934_3327_1) or (Ecto_sp2_M_contig12131_1611_1) or (Ecto_sp2_M_contig5876_12610_1) or (Ecto_sp2_M_contig712_14131_1) or (Ecto_sp2_M_contig707_14081_1) or (Ecto_sp2_M_contig343_8928_1) or (Ecto_sp2_M_contig2664_7374_1) or (Ecto_sp2_M_contig7440_14455_1) or (Ecto_sp2_M_contig16458_4064_1) or (Ecto_sp2_M_contig462_10824_1) or (Ecto_sp2_M_contig2286_6384_1) or (Ecto_sp2_M_contig2664_7374_1 and Ecto_sp2_M_contig5876_12610_1) or (Ecto_sp2_M_contig5648_12302_1) or (Ecto_sp2_M_contig11800_1378_1) or (Ecto_sp2_M_contig936_16282_1) or (Ecto_sp2_M_contig2286_6384_1 and Ecto_sp2_M_contig3065_8255_1) or (Ecto_sp2_M_contig583_12542_1) or (Ecto_sp2_M_contig1854_4955_1 and Ecto_sp2_M_contig3292_8682_1) or (Ecto_sp2_M_contig6139_12951_1) or (Ecto_sp2_M_contig16288_3985_1) or (Ecto_sp2_M_contig15357_3539_1) or (Ecto_sp2_M_contig183_4872_1) or (Ecto_sp2_M_contig7374_14379_1 and Ecto_sp2_M_contig1409_2861_1 and Ecto_sp2_M_contig7374_14378_1) or (Ecto_sp2_M_contig5706_12380_1) or (Ecto_sp2_M_contig7991_14984_1 and Ecto_sp2_M_contig4988_11366_1) or (Ecto_sp2_M_contig8830_15819_1) or (Ecto_sp2_M_contig462_10824_1 and Ecto_sp2_M_contig14934_3327_1) or (Ecto_sp2_M_contig105_395_1) or (Ecto_sp2_M_contig16288_3985_1 and Ecto_sp2_M_contig898_15942_1) or (Ecto_sp2_M_contig9523_16435_1 and Ecto_sp2_M_contig7773_14770_1) or (Ecto_sp2_M_contig3816_9605_1 and Ecto_sp2_M_contig7440_14456_1 and Ecto_sp2_M_contig583_12542_1) or (Ecto_sp2_M_contig3065_8255_1) or (Ecto_sp2_M_contig917_16110_1 and Ecto_sp2_M_contig4289_10355_1) or (Ecto_sp2_M_contig712_14132_1 and Ecto_sp2_M_contig712_14131_1) or (Ecto_sp2_M_contig9734_16622_1) or (Ecto_sp2_M_contig5750_12438_1) or (Ecto_sp2_M_contig898_15942_1) or (Ecto_sp2_M_contig3298_8691_1) or (Ecto_sp2_M_contig578_12464_1) or (Ecto_sp2_M_contig8359_15358_1) or (Ecto_sp2_M_contig4991_11374_1) or (Ecto_sp2_M_contig10985_778_1) or (Ecto_sp2_M_contig3065_8255_1 and Ecto_sp2_M_contig2286_6384_1 and Ecto_sp2_M_contig7120_14135_1) or (Ecto_sp2_M_contig9795_16678_1) or (Ecto_sp2_M_contig11919_1468_1) or (Ecto_sp2_M_contig6827_13808_1) or (Ecto_sp2_M_contig8994_15957_1) | -
RXN-20620 | 3 S-adenosyl-L-methionine + a [histone H3]-L-lysine-79 → 3 S-adenosyl-L-homocysteine + a [histone H3] N6,N6,N6-trimethyl-L-lysine-79 + 3 H+ | cytosol | - | (Ecto_sp2_M_contig60_12781_1) or (Ecto_sp2_M_contig4123_10120_1) or (Ecto_sp2_M_contig2664_7374_1) or (Ecto_sp2_M_contig74_14404_1) or (Ecto_sp2_M_contig936_16282_1) or (Ecto_sp2_M_contig462_10824_1) or (Ecto_sp2_M_contig7773_14770_1) or (Ecto_sp2_M_contig5876_12610_1) or (Ecto_sp2_M_contig5205_11688_1) or (Ecto_sp2_M_contig4110_10102_1) or (Ecto_sp2_M_contig5876_12611_1) or (Ecto_sp2_M_contig712_14131_1) or (Ecto_sp2_M_contig2081_5740_1) or (Ecto_sp2_M_contig5899_12646_1) or (Ecto_sp2_M_contig3816_9605_1) or (Ecto_sp2_M_contig6578_13509_1) or (Ecto_sp2_M_contig7120_14135_1) or (Ecto_sp2_M_contig1144_1112_1) or (Ecto_sp2_M_contig16458_4064_1) or (Ecto_sp2_M_contig7440_14455_1) or (Ecto_sp2_M_contig4988_11366_1) or (Ecto_sp2_M_contig1396_2781_1) or (Ecto_sp2_M_contig11800_1378_1) or (Ecto_sp2_M_contig571_12387_1) or (Ecto_sp2_M_contig6508_13420_1) or (Ecto_sp2_M_contig369_9387_1) or (Ecto_sp2_M_contig9193_16133_1) or (Ecto_sp2_M_contig3132_8401_1) or (Ecto_sp2_M_contig9523_16435_1) or (Ecto_sp2_M_contig936_16282_1 and Ecto_sp2_M_contig6869_13850_1) or (Ecto_sp2_M_contig780_14804_1) or (Ecto_sp2_M_contig712_14132_1) or (Ecto_sp2_M_contig2286_6384_1 and Ecto_sp2_M_contig3065_8255_1) or (Ecto_sp2_M_contig14934_3327_1) or (Ecto_sp2_M_contig343_8928_1) or (Ecto_sp2_M_contig2664_7374_1 and Ecto_sp2_M_contig5876_12610_1) or (Ecto_sp2_M_contig15129_3423_1) or (Ecto_sp2_M_contig583_12542_1) or (Ecto_sp2_M_contig7991_14984_1) or (Ecto_sp2_M_contig12131_1611_1) or (Ecto_sp2_M_contig4698_10938_1) or (Ecto_sp2_M_contig5178_11646_1) or (Ecto_sp2_M_contig1854_4955_1 and Ecto_sp2_M_contig3292_8682_1) or (Ecto_sp2_M_contig6139_12951_1) or (Ecto_sp2_M_contig6139_12950_1) or (Ecto_sp2_M_contig16288_3985_1) or (Ecto_sp2_M_contig15357_3539_1) or (Ecto_sp2_M_contig183_4872_1) or (Ecto_sp2_M_contig7374_14379_1 and Ecto_sp2_M_contig1409_2861_1 and Ecto_sp2_M_contig7374_14378_1) or (Ecto_sp2_M_contig5706_12380_1) or (Ecto_sp2_M_contig707_14081_1) or (Ecto_sp2_M_contig7991_14984_1 and Ecto_sp2_M_contig4988_11366_1) or (Ecto_sp2_M_contig8830_15819_1) or (Ecto_sp2_M_contig462_10824_1 and Ecto_sp2_M_contig14934_3327_1) or (Ecto_sp2_M_contig105_395_1) or (Ecto_sp2_M_contig16288_3985_1 and Ecto_sp2_M_contig898_15942_1) or (Ecto_sp2_M_contig9523_16435_1 and Ecto_sp2_M_contig7773_14770_1) or (Ecto_sp2_M_contig3816_9605_1 and Ecto_sp2_M_contig7440_14456_1 and Ecto_sp2_M_contig583_12542_1) or (Ecto_sp2_M_contig3065_8255_1) or (Ecto_sp2_M_contig917_16110_1 and Ecto_sp2_M_contig4289_10355_1) or (Ecto_sp2_M_contig712_14132_1 and Ecto_sp2_M_contig712_14131_1) or (Ecto_sp2_M_contig9734_16622_1) or (Ecto_sp2_M_contig7440_14456_1) or (Ecto_sp2_M_contig5750_12438_1) or (Ecto_sp2_M_contig898_15942_1) or (Ecto_sp2_M_contig3298_8691_1) or (Ecto_sp2_M_contig578_12464_1) or (Ecto_sp2_M_contig8359_15358_1) or (Ecto_sp2_M_contig2286_6384_1) or (Ecto_sp2_M_contig4991_11374_1) or (Ecto_sp2_M_contig10985_778_1) or (Ecto_sp2_M_contig3065_8255_1 and Ecto_sp2_M_contig2286_6384_1 and Ecto_sp2_M_contig7120_14135_1) or (Ecto_sp2_M_contig3921_9793_1) or (Ecto_sp2_M_contig1603_3880_1) or (Ecto_sp2_M_contig5648_12302_1) or (Ecto_sp2_M_contig9795_16678_1) or (Ecto_sp2_M_contig11919_1468_1) or (Ecto_sp2_M_contig6827_13808_1) or (Ecto_sp2_M_contig8994_15957_1) | -
RXN-20645 | protoheme + geranylgeranyl diphosphate + H2O → ferroheme oP2 + diphosphate | cytosol | - | Ecto_sp2_M_contig171_4355_1 | -
RXN-20648 | a phytosphingosine + ATP → a phytosphingosine 1-phosphate + ADP + H+ | cytosol | - | (predicted_L_digitata_M_contig37191_1_1_vs_Ecto-sp2_M_contig336) or (predicted_L_digitata_M_contig7095_2_2_vs_Ecto-sp2_M_contig2054) | -
RXN-20669 | 2-hydroxy-dADP + H2O → 2-hydroxy-dAMP + phosphate + H+ | cytosol | - | (Ecto_sp2_M_contig7749_14747_1) or (Ecto_sp2_M_contig3601_9241_1) | -
RXN-20687 | a reduced glutaredoxin + an organic hydroperoxide → an oxidized glutaredoxin + H2O + an alcohol | cytosol | - | (Ecto_sp2_M_contig474_11002_1) or (Ecto_sp2_M_contig920_16146_1) or (Ecto_sp2_M_contig2030_5559_1) or (Ecto_sp2_M_contig2523_7026_1) or (Ecto_sp2_M_contig1096_756_1) or (Ecto_sp2_M_contig2793_7640_1 and Ecto_sp2_M_contig9318_16251_1) or (Ecto_sp2_M_contig4807_11096_1) or (Ecto_sp2_M_contig9318_16251_1) or (Ecto_sp2_M_contig2793_7640_1) or (Ecto_sp2_M_contig2793_7640_1 and Ecto_sp2_M_contig1096_756_1 and Ecto_sp2_M_contig9318_16251_1) or (Ecto_sp2_M_contig1476_3235_1) or (Ecto_sp2_M_contig822_15201_1) or (Ecto_sp2_M_contig9685_16576_1) | -
RXN-20690 | a [lipoyl-carrier protein]-N6-[(R)-dihydrolipoyl]-L-lysine + an organic hydroperoxide → a [lipoyl-carrier protein]-N6-[(R)-lipoyl]-L-lysine + H2O + an alcohol | cytosol | - | (Ecto_sp2_M_contig920_16146_1) or (Ecto_sp2_M_contig2030_5559_1) or (Ecto_sp2_M_contig2523_7026_1) or (Ecto_sp2_M_contig2793_7640_1) or (Ecto_sp2_M_contig1096_756_1) or (Ecto_sp2_M_contig474_11002_1) or (Ecto_sp2_M_contig822_15201_1) or (Ecto_sp2_M_contig4807_11096_1) or (Ecto_sp2_M_contig2793_7640_1 and Ecto_sp2_M_contig9318_16251_1) or (Ecto_sp2_M_contig9318_16251_1) or (Ecto_sp2_M_contig9685_16576_1) or (Ecto_sp2_M_contig2793_7640_1 and Ecto_sp2_M_contig1096_756_1 and Ecto_sp2_M_contig9318_16251_1) or (Ecto_sp2_M_contig1476_3235_1) | -
RXN-20768 | 2 a siderophore-bound Fe(III) + NADH + H+ → 2 a siderophore + NAD+ + 2 Fe2+ | cytosol | - | (Ecto_sp2_M_contig2471_6876_1) or (Ecto_sp2_M_contig865_15639_1) or (Ecto_sp2_M_contig3791_9569_1) or (Ecto_sp2_M_contig9105_16061_1 and Ecto_sp2_M_contig14787_3252_1) or (Ecto_sp2_M_contig694_13923_1) or (Ecto_sp2_M_contig14787_3252_1) or (Ecto_sp2_M_contig16210_3954_1) or (Ecto_sp2_M_contig9105_16061_1) or (Ecto_sp2_M_contig865_15640_1) | -
RXN-20868 | ATP [cytosol] + an oligomycin [cytosol] + H2O [cytosol] → ADP [cytosol] + phosphate [cytosol] + an oligomycin [extracellular] | several | - | (Ecto_sp2_M_contig1136_1049_1) or (Ecto_sp2_M_contig1380_2679_1) or (Ecto_sp2_M_contig3650_9329_1) or (Ecto_sp2_M_contig4519_10684_1) or (Ecto_sp2_M_contig11664_1263_1) or (Ecto_sp2_M_contig3650_9328_1) | -
2,4-dienoyl-CoA reductase (NADPH) | a (2E,4E)-2,4-dienoyl-CoA + NADPH + H+ → a (2E)-2-enoyl-CoA + NADP+ | cytosol | - | (Ecto_sp2_M_contig9454_16364_1) or (Ecto_sp2_M_contig5645_12300_1) or (Ecto_sp2_M_contig11944_1490_1) | -
RXN-20995 | a (2E,4Z)-2,4-dienoyl-CoA + NADPH + H+ → a (2E)-2-enoyl-CoA + NADP+ | cytosol | - | (Ecto_sp2_M_contig9454_16364_1) or (Ecto_sp2_M_contig5645_12300_1) or (Ecto_sp2_M_contig11944_1490_1) | -
RXN-21136 | prostaglandin H2 + NADPH + H+ → prostaglandin F2α + NADP+ | cytosol | - | Ecto_sp2_M_contig3208_8540_1 | -
RXN-21219 | bleomycin B2 + H2O → deamido-bleomycin B2 + ammonium | cytosol | - | (Ecto_sp2_M_contig15904_3813_1 and Ecto_sp2_M_contig6831_13815_1) or (Ecto_sp2_M_contig15904_3813_1) or (Ecto_sp2_M_contig6831_13815_1) | -
RXN-21220 | bleomycin A2 + H2O → deamido-bleomycin A2 + ammonium | cytosol | - | (Ecto_sp2_M_contig15904_3813_1 and Ecto_sp2_M_contig6831_13815_1) or (Ecto_sp2_M_contig15904_3813_1) or (Ecto_sp2_M_contig6831_13815_1) | -
RXN-21226 | glycolyl-CoA + L-carnitine ⇌ O-glycolyl-L-carnitine + CoA | cytosol | - | (Ecto_sp2_M_contig2431_6769_1) or (Ecto_sp2_M_contig8380_15383_1) or (Ecto_sp2_M_contig9016_15991_1 and Ecto_sp2_M_contig8380_15383_1) or (Ecto_sp2_M_contig9016_15991_1) or (Ecto_sp2_M_contig75_14526_1) | -
RXN-21230 | a 6,7-dihydropteridine → a 7,8-dihydropteridine | cytosol | - | - | -
RXN-21266 | a purine base lesion in DNA + H2O → a [DNA]-nucleotide-3'-phosphate + a 5'-phospho-[DNA] + 4-oxo-2-pentenal + a modified nucleobase | cytosol | - | (Ecto_sp2_M_contig1934_5239_1) or (Ecto_sp2_M_contig9377_16296_1 and Ecto_sp2_M_contig6617_13563_1) or (Ecto_sp2_M_contig5697_12372_1) or (Ecto_sp2_M_contig6617_13563_1) | -
RXN-21287 | chlorophyllide a2 + 2 dioxygen + 2 NADPH + 2 H+ → chlorophyllide b2 + 3 H2O + 2 NADP+ | cytosol | - | (Ecto_sp2_M_contig1497_3343_1) or (Ecto_sp2_M_contig14832_3283_1) or (Ecto_sp2_M_contig379_9567_1) or (Ecto_sp2_M_contig4436_10572_1) or (Ecto_sp2_M_contig10765_611_1) | -
RXN-21415 | menaquinone-9 [cytosol] + 5 H+ [cytosol] + NADH [cytosol] → 4 H+ [extracellular] + menaquinol-9 [cytosol] + NAD+ [cytosol] | several | - | (Ecto_sp2_M_contig8815_15799_1) or (Ecto_sp2_M_contig6968_13952_1) or (Ecto_sp2_M_contig153_3507_1) or (Ecto_sp2_M_contig1934_5238_1) or (Ecto_sp2_M_contig8815_15797_1) or (Ecto_sp2_M_contig5222_11711_1) or (Ecto_sp2_M_contig894_15912_1) or (Ecto_sp2_M_contig428_10347_1) or (Ecto_sp2_M_contig823_15208_1) or (Ecto_sp2_M_contig7568_14585_1) or (Ecto_sp2_M_contig4013_9953_1) or (Ecto_sp2_M_contig6974_13963_1) or (Ecto_sp2_M_contig1068_539_1) or (Ecto_sp2_M_contig2529_7038_1) or (Ecto_sp2_M_contig1389_2738_1) or (Ecto_sp2_M_contig2023_5536_1) or (Ecto_sp2_M_contig7592_14606_1) or (Ecto_sp2_M_contig3013_8156_1) or (Ecto_sp2_M_contig2920_7929_1 and Ecto_sp2_M_contig6413_13293_1) or (Ecto_sp2_M_contig2149_5969_1) or (Ecto_sp2_M_contig3931_9809_1) or (Ecto_sp2_M_contig10696_548_1) or (Ecto_sp2_M_contig6413_13296_1 and Ecto_sp2_M_contig2920_7927_1) or (Ecto_sp2_M_contig12923_2143_1) or (Ecto_sp2_M_contig561_12260_1) or (Ecto_sp2_M_contig1068_533_1) or (Ecto_sp2_M_contig29_7872_1) or (Ecto_sp2_M_contig27838_7613_1) or (Ecto_sp2_M_contig1386_2714_1) or (Ecto_sp2_M_contig1198_1511_1) or (Ecto_sp2_M_contig2920_7929_1) or (Ecto_sp2_M_contig6413_13296_1) or (Ecto_sp2_M_contig2920_7927_1) or (Ecto_sp2_M_contig303_8187_1 and Ecto_sp2_M_contig1934_5238_1) or (Ecto_sp2_M_contig3931_9809_1 and Ecto_sp2_M_contig13982_2796_1) or (Ecto_sp2_M_contig7162_14169_1) or (Ecto_sp2_M_contig11008_804_1) or (Ecto_sp2_M_contig1068_539_1 and Ecto_sp2_M_contig11008_804_1) or (Ecto_sp2_M_contig13982_2797_1) or (Ecto_sp2_M_contig1068_533_1 and Ecto_sp2_M_contig8815_15799_1) or (Ecto_sp2_M_contig442_10549_1) | -
RXN-21417 | glutaramate + H2O → glutarate + ammonium | cytosol | - | (Ecto_sp2_M_contig4370_10465_1) or (Ecto_sp2_M_contig2476_6885_1) | -
RXN-21432 | N-acetyl-β-D-glucosaminyl-(1 → 4)-N-acetyl-β-D-muramate + H2O → N-acetyl-β-D-glucosamine + N-acetyl-D-muramate | cytosol | - | Ecto_sp2_M_contig4572_10752_1 | -
RXN-21546 | menaquinone-9 + NADH + H+ → menaquinol-9 + NAD+ | cytosol | - | (Ecto_sp2_M_contig6974_13963_1) or (Ecto_sp2_M_contig6220_13056_1) or (Ecto_sp2_M_contig153_3507_1) or (Ecto_sp2_M_contig10696_548_1) | -
RXN-21861 | a 5'-phospho-[polynucleotide] + H2O → a polynucleotide + phosphate | cytosol | - | Ecto_sp2_M_contig3646_9318_1 | -
RXN-21987 | angiotensin-2 + H2O → angiotensin-3 + L-aspartate | cytosol | - | (Ecto_sp2_M_contig15518_3610_1) or (Ecto_sp2_M_contig4824_11132_1) | -
2-(2'-methylthio)ethylmalate hydroxymutase | 2-[(2'-methylsulfanyl)ethyl]malate → 3-[(2'-methylsulfanyl)ethyl]malate | cytosol | - | Ecto_sp2_M_contig664_13588_1 | -
rxn05129 | Nω-phosphocreatine → creatinine + phosphate | cytosol | - | - | -
RXN-22062 | Nω-phosphocreatine → creatinine phosphate + H2O | cytosol | - | - | -
RXN-22063 | creatinine phosphate + H2O → creatinine + phosphate | cytosol | - | - | -
RXN-22065 | GDP-α-D-glucose + α-D-mannose 1-phosphate → α-D-glucopyranose 1-phosphate + GDP-α-D-mannose | cytosol | - | (predicted_P_canaliculata_contig1395_5075_1_vs_Ecto-sp2_M_contig2685) or (predicted_E_siliculosus_1a_M_contig227_7033_1_vs_Ecto-sp2_M_contig2685) or (predicted_Ecto_sp1_M_contig314_8441_1_vs_Ecto-sp2_M_contig2685) or (predicted_Ecto_sp1_M_contig1888_4498_1_vs_Ecto-sp2_M_contig296) or (predicted_Ecto_sp12_S_contig2976_18119_1_vs_Ecto-sp2_M_contig2685) or (predicted_Ecto_sp9_F_contig1190_1546_1_vs_Ecto-sp2_M_contig2685) or (predicted_E_fasciculatus_M_contig5_14130_1_vs_Ecto-sp2_M_contig2685) | -
RXN-22185 | arachidonoyl-CoA + L-carnitine → O-arachidonyl-L-carnitine + CoA | cytosol | - | (Ecto_sp2_M_contig4093_10076_1) or (Ecto_sp2_M_contig121_1588_1) or (Ecto_sp2_M_contig4992_11376_1) | -
RXN-22287 | hydrosulfide ⇌ S2- + H+ | cytosol | - | - | -
RXN-22316 | arsenite ⇌ arsenite2- + H+ | cytosol | - | - | -
RXN-22317 | arsenite2- ⇌ arsenite3- + H+ | cytosol | - | - | -
RXN-22328 | antimonous acid ⇌ antimonite + 3 H+ | cytosol | - | - | -
RXN-22348 | methylarsonic acid ⇌ methylarsonate + H+ | cytosol | - | - | -
RXN-22349 | dimethylarsinic acid ⇌ cacodylate + H+ | cytosol | - | - | -
RXN-22383 | ATP [cytosol] + a penicillin [cytosol] + H2O [cytosol] → ADP [cytosol] + a penicillin [extracellular] + phosphate [cytosol] + H+ [cytosol] | several | - | (Ecto_sp2_M_contig1380_2679_1) or (Ecto_sp2_M_contig4519_10684_1) or (Ecto_sp2_M_contig1136_1049_1) or (Ecto_sp2_M_contig3650_9329_1) or (Ecto_sp2_M_contig11664_1263_1) or (Ecto_sp2_M_contig3650_9328_1) | -
RXN-22384 | ATP [cytosol] + a macrolide antibiotic [cytosol] + H2O [cytosol] → ADP [cytosol] + a macrolide antibiotic [extracellular] + phosphate [cytosol] + H+ [cytosol] | several | - | (Ecto_sp2_M_contig1380_2679_1) or (Ecto_sp2_M_contig4519_10684_1) or (Ecto_sp2_M_contig1136_1049_1) or (Ecto_sp2_M_contig3650_9329_1) or (Ecto_sp2_M_contig11664_1263_1) or (Ecto_sp2_M_contig3650_9328_1) | -
RXN-22388 | dihydrogen phosphate ⇌ phosphate + H+ | cytosol | - | - | -
ATPase-coupled arsenite transmembrane transporter | ATP [cytosol] + antimonous acid [cytosol] + H2O [cytosol] → ADP [cytosol] + phosphate [cytosol] + antimonous acid [extracellular] + H+ [cytosol] | several | - | (Ecto_sp2_M_contig7625_14640_1) or (Ecto_sp2_M_contig8914_15893_1 and Ecto_sp2_M_contig19025_5129_1) or (Ecto_sp2_M_contig19025_5129_1) or (Ecto_sp2_M_contig1339_2419_1) | -
RXN-22500 | (2S)-2-amino-4-pentenoate + H2O + dioxygen → 2-oxopent-4-enoate + ammonium + hydrogen peroxide | cytosol | - | Ecto_sp2_M_contig2917_7918_1 | -
RXN-22516 | hydroxyacetone + NADPH + H+ → (S)-propane-1,2-diol + NADP+ | cytosol | - | Ecto_sp2_M_contig5307_11843_1 | -
RXN-22591 | a peptidoglycan + H2O → a peptidoglycan with N-acetyl-β-D-glucosamine at the reducing end + a peptidoglycan with N-acetylmuramoyl-pentapeptide at the non-reducing end | cytosol | - | Ecto_sp2_M_contig4572_10752_1 | -
RXN-22610 | UDP-N-acetyl-α-D-muramoyl-L-alanyl-γ-D-glutamyl-meso-2,6-diaminopimeloyl-D-alanyl-D-lactate + di-trans,octa-cis-undecaprenyl phosphate → Und-PP-Mur2Ac-L-Ala-γ-D-Glu-DAP-D-Ala-D-Lac + UMP | cytosol | - | Ecto_sp2_M_contig1768_4624_1 | -
RXN-22612 | a peptidoglycan (L. plantarum) + H2O → a peptidoglycan with N-acetyl-β-D-glucosamine at the reducing end (L. plantarum) + a peptidoglycan with N-acetylmuramoyl-pentadepsipeptide at the non-reducing end (L. plantarum) | cytosol | - | Ecto_sp2_M_contig4572_10752_1 | -
Dihydrofolate:NADP+ oxidoreductase | folate + NADPH + H+ → 7,8-dihydrofolate monoglutamate + NADP+ | cytosol | - | (Ecto_sp2_M_contig1479_3256_1) or (Ecto_sp2_M_contig4979_11356_1) | -
5,6,7,8-Tetrahydrofolate:NADP+ oxidoreductase | 7,8-dihydrofolate monoglutamate + NADPH + H+ → 5,6,7,8-tetrahydrofolate + NADP+ | cytosol | - | (Ecto_sp2_M_contig1479_3256_1) or (Ecto_sp2_M_contig4979_11356_1) | -
RXN-22715 | D-erythrose 4-phosphate ⇌ D-threose 4-phosphate | cytosol | - | (Ecto_sp2_M_contig5895_12641_1) or (Ecto_sp2_M_contig10485_388_1) | -
RXN-22860 | 6-deoxo-28-norcathasterone + dioxygen + a reduced [NADPH-hemoprotein reductase] → 6-deoxo-28-norteasterone + H2O + an oxidized [NADPH-hemoprotein reductase] | cytosol | - | Ecto_sp2_M_contig982_16700_1 | -
RXN-22865 | 28-norcathasterone + dioxygen + a reduced [NADPH-hemoprotein reductase] → 28-norteasterone + H2O + an oxidized [NADPH-hemoprotein reductase] | cytosol | - | Ecto_sp2_M_contig982_16700_1 | -
RXN-22895 | β-D-glucosyl-N-hexadecanoylsphingosine + H2O → N-hexadecanoylsphingosine + D-glucopyranose | cytosol | - | Ecto_sp2_M_contig2746_7542_1 | -
RXN-22897 | β-D-glucosyl-(1↔1')-N-hexadecanoylsphinganine + H2O → N-(hexadecanoyl)-sphinganine + Galactose | cytosol | - | Ecto_sp2_M_contig2746_7542_1 | -
RXN-22909 | S-adenosyl-L-methionine + a pseudouridine in rRNA → S-adenosyl-L-homocysteine + an N1-methyl-pseudouridine in rRNA + H+ | cytosol | - | Ecto_sp2_M_contig1558_3643_1 | -
2-dehydropantoate 2-reductase | 2-dehydropantoate + NADH + H+ → (S)-pantoate + NAD+ | cytosol | - | (Ecto_sp2_M_contig14540_3126_1) or (Ecto_sp2_M_contig5328_11872_1) or (Ecto_sp2_M_contig89_15876_1) or (Ecto_sp2_M_contig1914_5166_1) or (Ecto_sp2_M_contig14148_2906_1) | -
RXN-22920 | S-geranylgeranyl-L-cysteine + dioxygen + H2O → geranylgeranal + L-cysteine + hydrogen peroxide | cytosol | - | Ecto_sp2_M_contig5174_11641_1 | -
GGTase-I | a protein that ends with a CaaL sequence + geranylgeranyl diphosphate → a geranylgeranylated protein that ends with a CaaL sequence + diphosphate | cytosol | - | (Ecto_sp2_M_contig7899_14896_1) or (Ecto_sp2_M_contig2602_7233_1) or (Ecto_sp2_M_contig9063_16023_1) or (Ecto_sp2_M_contig2602_7233_1 and Ecto_sp2_M_contig21428_5952_1 and Ecto_sp2_M_contig19313_5225_1) or (Ecto_sp2_M_contig2602_7233_1 and Ecto_sp2_M_contig19313_5225_1) | -
UDP-L-rhamnose synthase | UDP-α-D-glucose + NADPH + H+ → UDP-β-L-rhamnose + NADP+ + H2O | cytosol | - | (Ecto_sp2_M_contig40_9918_1) or (Ecto_sp2_M_contig10385_309_1) | -
pheophorbide-a,NADPH:oxygen oxidoreductase (biladiene-forming) | dioxygen + 2 a reduced ferredoxin [iron-sulfur] cluster + pheophorbide a + 2 H+ → red chlorophyll catabolite + 2 an oxidized ferredoxin [iron-sulfur] cluster | cytosol | - | (Ecto_sp2_M_contig379_9567_1) or (Ecto_sp2_M_contig10765_611_1 and Ecto_sp2_M_contig4436_10572_1) or (Ecto_sp2_M_contig109_702_1) or (Ecto_sp2_M_contig4436_10572_1) or (Ecto_sp2_M_contig10765_611_1) or (Ecto_sp2_M_contig12835_2077_1) or (Ecto_sp2_M_contig10765_611_1 and Ecto_sp2_M_contig4436_10572_1 and Ecto_sp2_M_contig12835_2077_1) | -
(6R)-6-(L-erythro-1,2-dihydroxypropyl)-5,6,7,8-tetrahydro-4a-hydroxypterin hydro-lyase [(6R)-6-(L-erythro-1,2-dihydroxypropyl)-7,8-dihydro-6H-pterin-forming] | 4a-hydroxy-L-erythro-5,6,7,8-tetrahydrobiopterin → (6R)-L-erythro-6,7-dihydrobiopterin + H2O | cytosol | - | (Ecto_sp2_M_contig1856_4962_1) or (Ecto_sp2_M_contig5017_11428_1) or (Ecto_sp2_M_contig4853_11173_1) or (Ecto_sp2_M_contig1064_505_1) | -
RXN-21000 | (6R)-L-erythro-6,7-dihydrobiopterin → L-erythro-7,8-dihydrobiopterin | cytosol | - | - | -
RXN-7919 | S-(2-hydroxyacyl)glutathione + H2O → glutathione + a 2-hydroxy carboxylate + H+ | cytosol | - | (Ecto_sp2_M_contig1682_4233_1) or (Ecto_sp2_M_contig2965_8030_1) or (Ecto_sp2_M_contig6179_13000_1) | -
Phosphoethanolamine phosphohydrolase | O-phosphoethanolamine + H2O → ethanolamine + phosphate | cytosol | - | Ecto_sp2_M_contig11678_1273_1 | -
9-cis-epoxycarotenoid dioxygenase | a 9-cis-epoxycarotenoid + dioxygen → 2-cis,4-trans-xanthoxin + a 12'-apo-carotenal | cytosol | - | (Ecto_sp2_M_contig3665_9352_1 and Ecto_sp2_M_contig109_703_1 and Ecto_sp2_M_contig109_704_1) or (Ecto_sp2_M_contig109_703_1) or (Ecto_sp2_M_contig109_704_1) or (Ecto_sp2_M_contig3665_9352_1) or (Ecto_sp2_M_contig109_703_1 and Ecto_sp2_M_contig109_704_1) | -
9-cis-epoxycarotenoid dioxygenase | 9-cis-violaxanthin + dioxygen → 2-cis,4-trans-xanthoxin + (3S,5R,6S)-5,6-epoxy-3-hydroxy-5,6-dihydro-12'-apo-β-caroten-12'-al | cytosol | - | (Ecto_sp2_M_contig109_703_1 and Ecto_sp2_M_contig109_704_1) or (Ecto_sp2_M_contig3665_9352_1) or (Ecto_sp2_M_contig109_704_1) or (Ecto_sp2_M_contig109_703_1) or (Ecto_sp2_M_contig3665_9352_1 and Ecto_sp2_M_contig109_703_1 and Ecto_sp2_M_contig109_704_1) | -
L-Histidinol:NAD+ oxidoreductase | histidinol + 2 NAD+ + H2O → L-histidine + 2 NADH + 3 H+ | cytosol | - | (Ecto_sp2_M_contig7612_14629_1) or (Ecto_sp2_M_contig6282_13120_1) | -
rxn11625 | all-trans neurosporene → β-zeacarotene | cytosol | - | Ecto_sp2_M_contig5134_11585_1 | -
rxn07646 | β-zeacarotene → 7,8-dihydro-β-carotene | cytosol | - | Ecto_sp2_M_contig5134_11585_1 | -
rxn04769 | all-trans neurosporene → α-zeacarotene | cytosol | - | Ecto_sp2_M_contig5134_11585_1 | -
D-alanine:oxygen oxidoreductase (deaminating) | D-alanine + H2O + dioxygen → pyruvate + ammonium + hydrogen peroxide | cytosol | - | Ecto_sp2_M_contig1451_3109_1 | -
sarcosine:oxygen oxidoreductase (deaminating) | sarcosine + H2O + dioxygen → glyoxylate + methylamine + hydrogen peroxide | cytosol | - | Ecto_sp2_M_contig1451_3109_1 | -
N-ethylglycine:oxygen oxidoreductase (deaminating) | N-ethylglycine + H2O + dioxygen + H+ → glyoxylate + ethylamine + hydrogen peroxide | cytosol | - | Ecto_sp2_M_contig1451_3109_1 | -
rxn11742 | (6R)-6-pyruvoyl-5,6,7,8-tetrahydropterin + 2 NADPH + 2 H+ → (6R)-L-erythro-5,6,7,8-tetrahydrobiopterin + 2 NADP+ | cytosol | - | Ecto_sp2_M_contig566_12321_1 | -
(1->4)-alpha-D-glucan:(1->4)-alpha-D-glucan 4-alpha-D-glycosyltransferase | an α-limit dextrin ⇌ a α-limit dextrin with short branches | cytosol | - | (Ecto_sp2_M_contig1733_4468_1) or (Ecto_sp2_M_contig6345_13195_1 and Ecto_sp2_M_contig6345_13196_1 and Ecto_sp2_M_contig6345_13197_1 and Ecto_sp2_M_contig1733_4468_1) or (Ecto_sp2_M_contig6345_13197_1) | -
amylo-1,6-glucosidase | a α-limit dextrin with short branches + H2O → a debranched α-limit dextrin + D-glucopyranose | cytosol | - | (Ecto_sp2_M_contig1733_4468_1) or (Ecto_sp2_M_contig6345_13197_1) or (Ecto_sp2_M_contig6345_13195_1 and Ecto_sp2_M_contig6345_13196_1 and Ecto_sp2_M_contig6345_13197_1 and Ecto_sp2_M_contig1733_4468_1) | -
1-dodecanol-O-arachinoyltransferase | arachidoyl-CoA + dodecan-1-ol ⇌ dodecyl icosanoate + CoA | cytosol | - | (Ecto_sp2_M_contig2262_6328_1 and Ecto_sp2_M_contig14107_2879_1) or (Ecto_sp2_M_contig4666_10889_1) or (Ecto_sp2_M_contig1765_4614_1) or (Ecto_sp2_M_contig2262_6328_1) or (Ecto_sp2_M_contig2627_7284_1 and Ecto_sp2_M_contig4666_10889_1 and Ecto_sp2_M_contig1765_4614_1) or (Ecto_sp2_M_contig6127_12940_1) | -